Metabolic pathways - Bacillus velezensis CAU B946 (part 3 of 8)
KEGG pathway baq01100
Organism: Bacillus velezensis CAU B946 (Prokaryotes > Bacteria > Bacilli > Bacillus)
Derived from the reference map by orthology, which does not show that the pathway is active here.

Shikimate pathway, phosphoenolpyruvate + erythrose-4P => chorismate (module M00022, complete in this genome)
4. 3-Dehydroshikimate <=> Shikimate. Shikimate + NADP+ <=> 3-Dehydroshikimate + NADPH + H+ (R02413, EC 1.1.1.25). Catalysed by shikimate dehydrogenase: aroE5 (BACAU_2409).
5. Shikimate <=> Shikimate 3-phosphate. ATP + Shikimate <=> ADP + Shikimate 3-phosphate (R02412, EC 2.7.1.71). Catalysed by shikimate kinase: aroK (BACAU_0284).
6. Shikimate 3-phosphate <=> 5-O-(1-Carboxyvinyl)-3-phosphoshikimate. Phosphoenolpyruvate + Shikimate 3-phosphate <=> Orthophosphate + 5-O-(1-Carboxyvinyl)-3-phosphoshikimate (R03460, EC 2.5.1.19). Catalysed by 3-phosphoshikimate 1-carboxyvinyltransferase: aroE3 (BACAU_2084).
7. 5-O-(1-Carboxyvinyl)-3-phosphoshikimate <=> Chorismate. 5-O-(1-Carboxyvinyl)-3-phosphoshikimate <=> Chorismate + Orthophosphate (R01714, EC 4.2.3.5). Catalysed by chorismate synthase: aroF (BACAU_2095).

UDP-MurNAc biosynthesis, Fru-6P => UDP-MurNAc (module M00995, complete in this genome)
1. D-Fructose 6-phosphate <=> D-Glucosamine 6-phosphate. L-Glutamine + D-Fructose 6-phosphate <=> L-Glutamate + D-Glucosamine 6-phosphate (R00768, EC 2.6.1.16). Catalysed by glutamine---fructose-6-phosphate transaminase (isomerizing): glmS (BACAU_0182).
2. D-Glucosamine 6-phosphate <=> alpha-D-Glucosamine 1-phosphate. alpha-D-Glucosamine 1-phosphate <=> D-Glucosamine 6-phosphate (R02060, EC 5.4.2.10). Catalysed by phosphoglucosamine mutase: glmM (BACAU_0181).
3. alpha-D-Glucosamine 1-phosphate <=> N-Acetyl-alpha-D-glucosamine 1-phosphate. Acetyl-CoA + alpha-D-Glucosamine 1-phosphate <=> CoA + N-Acetyl-alpha-D-glucosamine 1-phosphate (R05332, EC 2.3.1.157). Catalysed by bifunctional UDP-N-acetylglucosamine pyrophosphorylase / glucosamine-1-phosphate N-acetyltransferase: glmU (BACAU_0051).
4. N-Acetyl-alpha-D-glucosamine 1-phosphate <=> UDP-N-acetyl-alpha-D-glucosamine. UTP + N-Acetyl-alpha-D-glucosamine 1-phosphate <=> Diphosphate + UDP-N-acetyl-alpha-D-glucosamine (R00416, EC 2.7.7.23). Catalysed by bifunctional UDP-N-acetylglucosamine pyrophosphorylase / glucosamine-1-phosphate N-acetyltransferase: glmU.
5. UDP-N-acetyl-alpha-D-glucosamine <=> UDP-N-acetyl-3-(1-carboxyvinyl)-D-glucosamine. Phosphoenolpyruvate + UDP-N-acetyl-alpha-D-glucosamine <=> UDP-N-acetyl-3-(1-carboxyvinyl)-D-glucosamine + Orthophosphate (R00660, EC 2.5.1.7). Catalysed by UDP-N-acetylglucosamine 1-carboxyvinyltransferase: murA (BACAU_3426), murAB (BACAU_3460).
6. UDP-N-acetyl-3-(1-carboxyvinyl)-D-glucosamine <=> UDP-N-acetylmuramate. UDP-N-acetylmuramate + NAD+ <=> UDP-N-acetyl-3-(1-carboxyvinyl)-D-glucosamine + NADH + H+ (R03191, EC 1.3.1.98). Catalysed by UDP-N-acetylmuramate dehydrogenase: murB (BACAU_1480). Alternatively: UDP-N-acetylmuramate + NADP+ <=> UDP-N-acetyl-3-(1-carboxyvinyl)-D-glucosamine + NADPH + H+ (R03192, EC 1.3.1.98). Catalysed by UDP-N-acetylmuramate dehydrogenase: murB.

Methylcitrate cycle (module M00982, complete in this genome)
1. Oxaloacetate + Propanoyl-CoA <=> 2-Methylcitrate. 2-Methylcitrate + CoA <=> Propanoyl-CoA + Oxaloacetate + H2O (R00931, EC 2.3.3.5). Catalysed by 2-methylcitrate synthase: citZ.
2. 2-Methylcitrate <=> 2-Methyl-trans-aconitate. Reaction R11263. No gene is listed for this step.
3. 2-Methyl-trans-aconitate <=> (Z)-But-2-ene-1,2,3-tricarboxylate. Reaction R11264. No gene is listed for this step.
* Alternative to steps 2-3: 2-Methylcitrate <=> (Z)-But-2-ene-1,2,3-tricarboxylate. 2-Methylcitrate <=> (Z)-But-2-ene-1,2,3-tricarboxylate + H2O (R04424, EC 4.2.1.79). Catalysed by 2-methylcitrate dehydratase: prpD (BACAU_2254).
4. (Z)-But-2-ene-1,2,3-tricarboxylate <=> (2S,3R)-3-Hydroxybutane-1,2,3-tricarboxylate. (2S,3R)-3-Hydroxybutane-1,2,3-tricarboxylate <=> (Z)-But-2-ene-1,2,3-tricarboxylate + H2O (R04425, EC 4.2.1.99). Catalysed by aconitate hydratase A / 2-methylisocitrate dehydratase: acnA.
5. (2S,3R)-3-Hydroxybutane-1,2,3-tricarboxylate <=> Succinate. (2S,3R)-3-Hydroxybutane-1,2,3-tricarboxylate <=> Pyruvate + Succinate (R00409, EC 4.1.3.30). Catalysed by methylisocitrate lyase: prpB (BACAU_2253).
6. Succinate <=> Fumarate. Reaction R02164 (sdhA, sdhB, sdhC), as in step 8 of module M00009.
7. Fumarate <=> (S)-Malate. Reaction R01082 (fumC), as in step 9 of module M00009.
8. (S)-Malate <=> Oxaloacetate. Reaction R00342 (mdh), as in step 10 of module M00009.

Ornithine biosynthesis, glutamate => ornithine (module M00028, complete in this genome)
1. L-Glutamate <=> N-Acetyl-L-glutamate. Acetyl-CoA + L-Glutamate <=> CoA + N-Acetyl-L-glutamate (R00259, EC 2.3.1.1). Catalysed by glutamate N-acetyltransferase / amino-acid N-acetyltransferase: argJ (BACAU_1081).
2. N-Acetyl-L-glutamate <=> N-Acetyl-L-glutamate 5-phosphate. ATP + N-Acetyl-L-glutamate <=> ADP + N-Acetyl-L-glutamate 5-phosphate (R02649, EC 2.7.2.8). Catalysed by acetylglutamate kinase: argB (BACAU_1082).
3. N-Acetyl-L-glutamate 5-phosphate <=> N-Acetyl-L-glutamate 5-semialdehyde. N-Acetyl-L-glutamate 5-semialdehyde + Orthophosphate + NADP+ <=> N-Acetyl-L-glutamate 5-phosphate + NADPH + H+ (R03443, EC 1.2.1.38). Catalysed by N-acetyl-gamma-glutamyl-phosphate reductase: argC (BACAU_1080).
4. N-Acetyl-L-glutamate 5-semialdehyde <=> N-Acetylornithine. N-Acetylornithine + 2-Oxoglutarate <=> N-Acetyl-L-glutamate 5-semialdehyde + L-Glutamate (R02283, EC 2.6.1.11). Catalysed by acetylornithine/N-succinyldiaminopimelate aminotransferase: argD (BACAU_1083).
5. N-Acetylornithine <=> L-Ornithine. N-Acetylornithine + H2O <=> Acetate + L-Ornithine (R00669, EC 3.5.1.16). Catalysed by acetylornithine deacetylase: yodQ (BACAU_1955). Alternatively: N-Acetylornithine + L-Glutamate <=> L-Ornithine + N-Acetyl-L-glutamate (R02282, EC 2.3.1.35). Catalysed by glutamate N-acetyltransferase / amino-acid N-acetyltransferase: argJ.

Cysteine biosynthesis, methionine => cysteine (module M00609, complete in this genome)
1. L-Methionine <=> S-Adenosyl-L-methionine. Reaction R00177 (metK), as in step 1 of module M00034.
2. S-Adenosyl-L-methionine <=> S-Adenosyl-L-homocysteine (R10404, EC 2.1.1.-). Catalysed by putative AdoMet-dependent methyltransferase: yrrT (BACAU_2452).
3. S-Adenosyl-L-homocysteine <=> S-Ribosyl-L-homocysteine. S-Adenosyl-L-homocysteine + H2O <=> S-Ribosyl-L-homocysteine + Adenine (R00194, EC 3.2.2.9). Catalysed by adenosylhomocysteine nucleosidase: mtn.
4. S-Ribosyl-L-homocysteine <=> L-Homocysteine. S-Ribosyl-L-homocysteine <=> (S)-4,5-Dihydroxypentane-2,3-dione + L-Homocysteine (R01291, EC 4.4.1.21). Catalysed by S-ribosylhomocysteine lyase: luxS (BACAU_2780).
5. L-Homocysteine <=> L-Cystathionine. O-Acetyl-L-serine + L-Homocysteine <=> L-Cystathionine + Acetate (R10305, EC 2.5.1.134). Catalysed by cystathionine beta-synthase (O-acetyl-L-serine): yrhA (BACAU_2450).
6. L-Cystathionine <=> L-Cysteine. L-Cystathionine + H2O <=> L-Cysteine + Ammonia + 2-Oxobutanoate (R01001, EC 4.4.1.1). Catalysed by cystathionine gamma-lyase / homocysteine desulfhydrase: yrhB (BACAU_2449).

Bacilysin biosynthesis, prephenate => bacilysin (module M00787, complete in this genome)
1. Prephenate <=> 3-[(4R)-4-Hydroxycyclohexa-1,5-dien-1-yl]-2-oxopropanoate. Prephenate <=> 3-[(4R)-4-Hydroxycyclohexa-1,5-dien-1-yl]-2-oxopropanoate + CO2 (R10934, EC 4.1.1.100). Catalysed by prephenate decarboxylase: bacA (BACAU_3522).
2. 3-[(4R)-4-Hydroxycyclohexa-1,5-dien-1-yl]-2-oxopropanoate <=> 3-[(1E,4R)-4-Hydroxycyclohex-2-en-1-ylidene]-2-oxopropanoate (R11065, EC 5.3.3.19). Catalysed by 3-[(4R)-4-hydroxycyclohexa-1,5-dien-1-yl]-2-oxopropanoate isomerase: bacB (BACAU_3521).
3. 3-[(1E,4R)-4-Hydroxycyclohex-2-en-1-ylidene]-2-oxopropanoate <=> (3E)-3-[(1R,5R,6S)-5-Hydroxy-7-oxabicyclo[4.1.0]heptan-2-ylidene]-2-oxopropanoate. Reaction R11066. No gene is listed for this step.
4. (3E)-3-[(1R,5R,6S)-5-Hydroxy-7-oxabicyclo[4.1.0]heptan-2-ylidene]-2-oxopropanoate <=> 3-[(1R,2S,5R,6S)-5-Hydroxy-7-oxabicyclo[4.1.0]heptan-2-yl]-2-oxopropanoate. (3E)-3-[(1R,5R,6S)-5-Hydroxy-7-oxabicyclo[4.1.0]heptan-2-ylidene]-2-oxopropanoate + NADH + H+ <=> 3-[(1R,2S,5R,6S)-5-Hydroxy-7-oxabicyclo[4.1.0]heptan-2-yl]-2-oxopropanoate + NAD+ (R11067). Catalysed by bacilysin biosynthesis oxidoreductase BacG: ywfH (BACAU_3516).
5. 3-[(1R,2S,5R,6S)-5-Hydroxy-7-oxabicyclo[4.1.0]heptan-2-yl]-2-oxopropanoate <=> L-Dihydroanticapsin. 3-[(1R,2S,5R,6S)-5-Hydroxy-7-oxabicyclo[4.1.0]heptan-2-yl]-2-oxopropanoate + L-Phenylalanine <=> L-Dihydroanticapsin + Phenylpyruvate (R11068). Catalysed by bacilysin biosynthesis transaminase BacF: ywfG (BACAU_3517).
6. L-Dihydroanticapsin <=> L-Anticapsin. L-Dihydroanticapsin + NAD+ <=> L-Anticapsin + NADH + H+ (R10917, EC 1.1.1.385). Catalysed by dihydroanticapsin dehydrogenase: bacC (BACAU_3520).
7. L-Anticapsin <=> Bacilysin. L-Anticapsin + L-Alanine + ATP <=> Bacilysin + Orthophosphate + ADP (R11064, EC 6.3.2.49). Catalysed by L-alanine-L-anticapsin ligase: bacD (BACAU_3519).

Pyrimidine deoxyribonucleotide biosynthesis, UDP => dTTP (module M00938, complete in this genome)
1. UDP <=> dUDP. Reaction R02018 (nrdE, nrdF), as in step 7 of module M00053.
2. dUDP <=> dUTP. Reaction R02331 (ndk), as in step 8 of module M00053.
3. dUTP <=> dUMP. dUTP + H2O <=> dUMP + Diphosphate (R02100, EC 3.6.1.23). Catalysed by dUTP diphosphatase: dut (BACAU_1719).
4. dUMP <=> dTMP. dUMP + 5,10-Methylenetetrahydrofolate <=> Dihydrofolate + dTMP (R02101, EC 2.1.1.45). Catalysed by thymidylate synthase: thyA (BACAU_2003).
5. dTMP <=> dTDP. ATP + dTMP <=> ADP + dTDP (R02094, EC 2.7.4.9). Catalysed by dTMP kinase: tmk (BACAU_0029).
6. dTDP <=> dTTP. ATP + dTDP <=> ADP + dTTP (R02093, EC 2.7.4.6). Catalysed by nucleoside-diphosphate kinase: ndk.

Guanine ribonucleotide biosynthesis, IMP => GDP,GTP (module M00050, complete in this genome)
1. IMP <=> Xanthosine 5'-phosphate. IMP + NAD+ + H2O <=> Xanthosine 5'-phosphate + NADH + H+ (R01130, EC 1.1.1.205). Catalysed by IMP dehydrogenase: guaB (BACAU_0009).
2. Xanthosine 5'-phosphate <=> GMP. ATP + Xanthosine 5'-phosphate + Ammonia <=> AMP + Diphosphate + GMP (R01230, EC 6.3.5.2). Catalysed by GMP synthase (glutamine-hydrolysing): guaA (BACAU_0646). Alternatively: ATP + Xanthosine 5'-phosphate + L-Glutamine + H2O <=> AMP + Diphosphate + GMP + L-Glutamate (R01231, EC 6.3.5.2). Catalysed by GMP synthase (glutamine-hydrolysing): guaA.
3. GMP <=> GDP. ATP + GMP <=> ADP + GDP (R00332, EC 2.7.4.8). Catalysed by guanylate kinase: gmk (BACAU_1522).
4. GDP <=> GTP. ATP + GDP <=> ADP + GTP (R00330, EC 2.7.4.6). Catalysed by nucleoside-diphosphate kinase: ndk.

Pyrimidine ribonucleotide biosynthesis, UMP => UDP/UTP,CDP/CTP (module M00052, complete in this genome)
1. UMP <=> UDP. ATP + UMP <=> ADP + UDP (R00158, EC 2.7.4.22). Catalysed by uridylate kinase: pyrH (BACAU_1606).
2. UDP <=> UTP. ATP + UDP <=> ADP + UTP (R00156, EC 2.7.4.6). Catalysed by nucleoside-diphosphate kinase: ndk.
3. UTP <=> CTP. ATP + UTP + Ammonia <=> ADP + Orthophosphate + CTP (R00571, EC 6.3.4.2). Catalysed by CTP synthase: pyrG (BACAU_3465). Alternatively: ATP + UTP + L-Glutamine + H2O <=> ADP + Orthophosphate + CTP + L-Glutamate (R00573, EC 6.3.4.2). Catalysed by CTP synthase: pyrG.
4. CTP <=> CDP. ATP + CDP <=> ADP + CTP (R00570, EC 2.7.4.6). Catalysed by nucleoside-diphosphate kinase: ndk.

NAD biosynthesis, aspartate => quinolinate => NAD (module M00115, complete in this genome)
1. L-Aspartate <=> Iminoaspartate. L-Aspartate + Oxygen <=> Iminoaspartate + Hydrogen peroxide (R00481, EC 1.4.3.16). Catalysed by L-aspartate oxidase: nadB (BACAU_2508).
2. Iminoaspartate <=> Quinolinate. Quinolinate + 2 H2O + Orthophosphate <=> Iminoaspartate + Glycerone phosphate (R04292, EC 2.5.1.72). Catalysed by quinolinate synthase: nadA (BACAU_2506).
3. Quinolinate <=> Nicotinate D-ribonucleotide. Nicotinate D-ribonucleotide + Diphosphate + CO2 <=> Quinolinate + 5-Phospho-alpha-D-ribose 1-diphosphate (R03348, EC 2.4.2.19). Catalysed by nicotinate-nucleotide pyrophosphorylase (carboxylating): nadC (BACAU_2507).
4. Nicotinate D-ribonucleotide <=> Deamino-NAD+. ATP + Nicotinate D-ribonucleotide <=> Diphosphate + Deamino-NAD+ (R03005, EC 2.7.7.18). Catalysed by nicotinate-nucleotide adenylyltransferase: nadD (BACAU_2407).
5. Deamino-NAD+ <=> NAD+. ATP + Deamino-NAD+ + Ammonia <=> AMP + Diphosphate + NAD+ (R00189, EC 6.3.1.5). Catalysed by NAD+ synthase: nadE (BACAU_0279).

Pantothenate biosynthesis, valine/L-aspartate => pantothenate (module M00119, complete in this genome)
1. L-Valine <=> 3-Methyl-2-oxobutanoic acid. Reaction R01214 (ybgE, ywaA), as in step 5 of module M00019.
2. 3-Methyl-2-oxobutanoic acid <=> 2-Dehydropantoate. 5,10-Methylenetetrahydrofolate + 3-Methyl-2-oxobutanoic acid + H2O <=> Tetrahydrofolate + 2-Dehydropantoate (R01226, EC 2.1.2.11). Catalysed by 3-methyl-2-oxobutanoate hydroxymethyltransferase: panB (BACAU_2066).
3. 2-Dehydropantoate <=> (R)-Pantoate. (R)-Pantoate + NADP+ <=> 2-Dehydropantoate + NADPH + H+ (R02472, EC 1.1.1.169). Catalysed by 2-dehydropantoate 2-reductase: ykpB (BACAU_1392), ylbQ (BACAU_1468), panE (BACAU_3027).
4. New starting compound: L-Aspartate <=> beta-Alanine. L-Aspartate <=> beta-Alanine + CO2 (R00489, EC 4.1.1.11). Catalysed by aspartate 1-decarboxylase: panD (BACAU_2064).
5. (R)-Pantoate + beta-Alanine <=> Pantothenate. ATP + (R)-Pantoate + beta-Alanine <=> AMP + Diphosphate + Pantothenate (R02473, EC 6.3.2.1). Catalysed by pantoate--beta-alanine ligase: panC (BACAU_2065).

Coenzyme A biosynthesis, pantothenate => CoA (module M00120, complete in this genome)
1. Pantothenate <=> D-4'-Phosphopantothenate. ATP + Pantothenate <=> ADP + D-4'-Phosphopantothenate (R03018, EC 2.7.1.33). Catalysed by type I pantothenate kinase: coaA (BACAU_2200); type III pantothenate kinase: coaX (BACAU_0071).
2. D-4'-Phosphopantothenate <=> (R)-4'-Phosphopantothenoyl-L-cysteine. CTP + D-4'-Phosphopantothenate + L-Cysteine <=> CMP + Diphosphate + (R)-4'-Phosphopantothenoyl-L-cysteine (R04231, EC 6.3.2.5). Catalysed by phosphopantothenoylcysteine decarboxylase / phosphopantothenate---cysteine ligase: yloI (BACAU_1524).
3. (R)-4'-Phosphopantothenoyl-L-cysteine <=> Pantetheine 4'-phosphate. (R)-4'-Phosphopantothenoyl-L-cysteine <=> Pantetheine 4'-phosphate + CO2 (R03269, EC 4.1.1.36). Catalysed by phosphopantothenoylcysteine decarboxylase / phosphopantothenate---cysteine ligase: yloI.
4. Pantetheine 4'-phosphate <=> Dephospho-CoA. ATP + Pantetheine 4'-phosphate <=> Diphosphate + Dephospho-CoA (R03035, EC 2.7.7.3). Catalysed by pantetheine-phosphate adenylyltransferase: coaD (BACAU_1459).
5. Dephospho-CoA <=> CoA. ATP + Dephospho-CoA <=> ADP + CoA (R00130, EC 2.7.1.24). Catalysed by dephospho-CoA kinase: coaE (BACAU_2627).

Biotin biosynthesis, pimeloyl-ACP/CoA => biotin (module M00123, complete in this genome)
1. Pimeloyl-[acyl-carrier protein] <=> 8-Amino-7-oxononanoate. Pimeloyl-[acyl-carrier protein] + L-Alanine <=> 8-Amino-7-oxononanoate + Acyl-carrier protein + CO2 (R10124, EC 2.3.1.47). Catalysed by 8-amino-7-oxononanoate synthase: bioF (BACAU_1785).
2. New starting compound: Pimeloyl-CoA <=> 8-Amino-7-oxononanoate. Pimeloyl-CoA + L-Alanine <=> 8-Amino-7-oxononanoate + CoA + CO2 (R03210, EC 2.3.1.47). Catalysed by 8-amino-7-oxononanoate synthase: bioF.
3. 8-Amino-7-oxononanoate <=> 7,8-Diaminononanoate. Reaction R03231. No gene is listed for this step.
* Alternative to step 3: 8-Amino-7-oxononanoate <=> 7,8-Diaminononanoate. L-Lysine + 8-Amino-7-oxononanoate <=> L-2-Aminoadipate 6-semialdehyde + 7,8-Diaminononanoate (R10699, EC 2.6.1.105). Catalysed by lysine---8-amino-7-oxononanoate aminotransferase: bioA (BACAU_1786).
4. 7,8-Diaminononanoate <=> Dethiobiotin. ATP + 7,8-Diaminononanoate + CO2 <=> ADP + Orthophosphate + Dethiobiotin (R03182, EC 6.3.3.3). Catalysed by dethiobiotin synthetase: bioD (BACAU_1784).
5. Dethiobiotin <=> Biotin. Dethiobiotin + Sulfur donor + 2 S-Adenosyl-L-methionine + 2 e- + 2 H+ <=> Biotin + 2 L-Methionine + 2 5'-Deoxyadenosine (R01078, EC 2.8.1.6). Catalysed by biotin synthase: bioB (BACAU_1783).

Molybdenum cofactor biosynthesis, GTP => molybdenum cofactor (module M00880, complete in this genome)
1. GTP <=> (8S)-3',8-Cyclo-7,8-dihydroguanosine 5'-triphosphate. GTP + S-Adenosyl-L-methionine + Reduced acceptor <=> (8S)-3',8-Cyclo-7,8-dihydroguanosine 5'-triphosphate + 5'-Deoxyadenosine + L-Methionine + Acceptor (R09394, EC 4.1.99.22). Catalysed by GTP 3',8-cyclase: moaA (BACAU_3421).
2. (8S)-3',8-Cyclo-7,8-dihydroguanosine 5'-triphosphate <=> Precursor Z. (8S)-3',8-Cyclo-7,8-dihydroguanosine 5'-triphosphate + H2O <=> Precursor Z + Diphosphate (R11372, EC 4.6.1.17). Catalysed by cyclic pyranopterin monophosphate synthase: moaC (BACAU_0552).
3. Precursor Z <=> Molybdopterin. Precursor Z + 2 Thiocarboxy-[sulfur-carrier protein] <=> Molybdopterin + 2 Sulfur-carrier protein (R09395, EC 2.8.1.12). Catalysed by molybdopterin synthase catalytic subunit: moaE (BACAU_1380).
4. Molybdopterin <=> Adenylated molybdopterin. ATP + Molybdopterin <=> Diphosphate + Adenylated molybdopterin (R09726, EC 2.7.7.75). Catalysed by molybdopterin adenylyltransferase: moaB (BACAU_2657).
5. Adenylated molybdopterin <=> Molybdoenzyme molybdenum cofactor. Adenylated molybdopterin + Molybdate <=> Molybdoenzyme molybdenum cofactor + AMP + H2O (R09735, EC 2.10.1.1). Catalysed by molybdopterin molybdotransferase: moeA (BACAU_1378).

Adenine ribonucleotide biosynthesis, IMP => ADP,ATP (module M00049, complete in this genome)
1. IMP <=> N6-(1,2-Dicarboxyethyl)-AMP. GTP + IMP + L-Aspartate <=> GDP + Orthophosphate + N6-(1,2-Dicarboxyethyl)-AMP (R01135, EC 6.3.4.4). Catalysed by adenylosuccinate synthase: purA (BACAU_3751).
2. N6-(1,2-Dicarboxyethyl)-AMP <=> AMP. N6-(1,2-Dicarboxyethyl)-AMP <=> Fumarate + AMP (R01083, EC 4.3.2.2). Catalysed by adenylosuccinate lyase: purB.
3. AMP <=> ADP. ATP + AMP <=> 2 ADP (R00127, EC 2.7.4.3). Catalysed by adenylate kinase: adk (BACAU_0137).
4. ADP <=> ATP. ATP + NDP <=> ADP + Nucleoside triphosphate (R00331, EC 2.7.4.6). Catalysed by nucleoside-diphosphate kinase: ndk.

Polyamine biosynthesis, arginine => agmatine => putrescine => spermidine (module M00133, complete in this genome)
1. L-Arginine <=> Agmatine. L-Arginine <=> Agmatine + CO2 (R00566, EC 4.1.1.19). Catalysed by arginine decarboxylase: speA (BACAU_1423).
2. Agmatine <=> Putrescine. Agmatine + H2O <=> Putrescine + Urea (R01157, EC 3.5.3.11). Catalysed by agmatinase: speB (BACAU_3490).
3. New starting compound: S-Adenosyl-L-methionine <=> S-Adenosylmethioninamine. Reaction R00178 (speD), as in step 2 of module M00034.
4. S-Adenosylmethioninamine + Putrescine <=> Spermidine. Reaction R01920 (speE), as in step 3 of module M00034.

Formaldehyde assimilation, ribulose monophosphate pathway (module M00345, complete in this genome)
1. D-Ribulose 5-phosphate + Formaldehyde <=> D-arabino-Hex-3-ulose 6-phosphate (R05338, EC 4.1.2.43). Catalysed by 3-hexulose-6-phosphate synthase: hxlA (BACAU_0303).
2. D-arabino-Hex-3-ulose 6-phosphate <=> D-Fructose 6-phosphate (R05339, EC 5.3.1.27). Catalysed by 6-phospho-3-hexuloisomerase: hxlB (BACAU_0302).
3. D-Fructose 6-phosphate <=> D-Fructose 1,6-bisphosphate. Reaction R00756 (pfkA), as in step 3 of module M00001.
4. D-Fructose 1,6-bisphosphate <=> D-Glyceraldehyde 3-phosphate. Reaction R01068 (fbaA), as in step 4 of module M00001.

Histidine degradation, histidine => N-formiminoglutamate => glutamate (module M00045, complete in this genome)
1. L-Histidine <=> Urocanate. L-Histidine <=> Urocanate + Ammonia (R01168, EC 4.3.1.3). Catalysed by histidine ammonia-lyase: hutH (BACAU_3662).
2. Urocanate <=> 4-Imidazolone-5-propanoate. 4-Imidazolone-5-propanoate <=> Urocanate + H2O (R02914, EC 4.2.1.49). Catalysed by urocanate hydratase: hutU (BACAU_3663).
3. 4-Imidazolone-5-propanoate <=> N-Formimino-L-glutamate. 4-Imidazolone-5-propanoate + H2O <=> N-Formimino-L-glutamate (R02288, EC 3.5.2.7). Catalysed by imidazolonepropionase: hutI (BACAU_3664).
4. N-Formimino-L-glutamate <=> N-Formyl-L-glutamate. Reaction R02286. No gene is listed for this step.
5. N-Formyl-L-glutamate <=> L-Glutamate. Reaction R00525. No gene is listed for this step.
* Alternative to steps 4-5: N-Formimino-L-glutamate <=> L-Glutamate. N-Formimino-L-glutamate + H2O <=> L-Glutamate + Formamide (R02285, EC 3.5.3.8). Catalysed by formiminoglutamase: hutG (BACAU_3665).

Assimilatory sulfate reduction, sulfate => H2S (module M00176, complete in this genome)
1. Sulfate <=> Adenylyl sulfate. ATP + Sulfate <=> Diphosphate + Adenylyl sulfate (R00529, EC 2.7.7.4). Catalysed by sulfate adenylyltransferase: sat (BACAU_1513).
2. Adenylyl sulfate <=> 3'-Phosphoadenylyl sulfate. ATP + Adenylyl sulfate <=> ADP + 3'-Phosphoadenylyl sulfate (R00509, EC 2.7.1.25). Catalysed by adenylylsulfate kinase: cysC (BACAU_1514).
3. 3'-Phosphoadenylyl sulfate <=> Sulfite. Thioredoxin + 3'-Phosphoadenylyl sulfate <=> Thioredoxin disulfide + Sulfite + Adenosine 3',5'-bisphosphate (R02021, EC 1.8.4.8). Catalysed by phosphoadenosine phosphosulfate reductase: cysH (BACAU_1511).
4. Sulfite <=> Hydrogen sulfide. Hydrogen sulfide + 3 NADP+ + 3 H2O <=> Sulfite + 3 NADPH + 3 H+ (R00858, EC 1.8.1.2). Catalysed by sulfite reductase (NADPH) flavoprotein alpha-component: cysJ (BACAU_3086); sulfite reductase (NADPH) hemoprotein beta-component: cysI (BACAU_3085).

Betaine biosynthesis, choline => betaine (module M00555, complete in this genome)
1. Choline <=> Betaine aldehyde. Choline + NAD+ <=> Betaine aldehyde + NADH + H+ (R08557, EC 1.1.1.1). Catalysed by choline dehydrogenase: gbsB (BACAU_2801). Alternatively: Choline + NADP+ <=> Betaine aldehyde + NADPH + H+ (R08558, EC 1.1.1.1). Catalysed by choline dehydrogenase: gbsB.
2. Betaine aldehyde <=> Betaine. Betaine aldehyde + NAD+ + H2O <=> Betaine + NADH + 2 H+ (R02565, EC 1.2.1.8). Catalysed by betaine-aldehyde dehydrogenase: betB (BACAU_2802). Alternatively: Betaine aldehyde + NADP+ + H2O <=> Betaine + NADPH + 2 H+ (R02566, EC 1.2.1.8). Catalysed by betaine-aldehyde dehydrogenase: betB.

Glycine cleavage system (module M00621, complete in this genome)
1. Glycine + Lipoylprotein <=> [Protein]-S8-aminomethyldihydrolipoyllysine + CO2 (R03425, EC 1.4.4.2). Catalysed by glycine cleavage system P protein (glycine dehydrogenase) subunit 1: gcvPA (BACAU_2301); glycine cleavage system P protein (glycine dehydrogenase) subunit 2: gcvPB (BACAU_2300).
2. [Protein]-S8-aminomethyldihydrolipoyllysine + Tetrahydrofolate <=> Dihydrolipoylprotein + 5,10-Methylenetetrahydrofolate + Ammonia (R04125, EC 2.1.2.10). Catalysed by glycine cleavage system T protein (aminomethyltransferase): gcvT (BACAU_2302).
3. Dihydrolipoylprotein <=> Lipoylprotein. Dihydrolipoylprotein + NAD+ <=> Lipoylprotein + NADH + H+ (R03815, EC 1.8.1.4). Catalysed by dihydrolipoyl dehydrogenase: acoL, pdhD, dld.
4. From the substrate of step 2: Glycine + Tetrahydrofolate <=> Ammonia + 5,10-Methylenetetrahydrofolate. Glycine + Tetrahydrofolate + NAD+ <=> 5,10-Methylenetetrahydrofolate + Ammonia + CO2 + NADH + H+ (R01221, EC 1.4.1.27). Catalysed by glycine cleavage system P protein (glycine dehydrogenase) subunit 1: gcvPA; glycine cleavage system P protein (glycine dehydrogenase) subunit 2: gcvPB; dihydrolipoyl dehydrogenase: acoL, pdhD, dld; glycine cleavage system T protein (aminomethyltransferase): gcvT; glycine cleavage system H protein: gcvH (BACAU_3014).

Galactose degradation, Leloir pathway, galactose => alpha-D-glucose-1P (module M00632, complete in this genome)
1. D-Galactose <=> alpha-D-Galactose (R10619, EC 5.1.3.3). Catalysed by aldose 1-epimerase: yoxA (BACAU_1806).
2. alpha-D-Galactose <=> alpha-D-Galactose 1-phosphate. ATP + alpha-D-Galactose <=> ADP + alpha-D-Galactose 1-phosphate (R01092, EC 2.7.1.6). Catalysed by galactokinase: galK1 (BACAU_1167).
3. alpha-D-Galactose 1-phosphate + UDP-glucose <=> UDP-alpha-D-galactose + D-Glucose 1-phosphate. UDP-glucose + alpha-D-Galactose 1-phosphate <=> D-Glucose 1-phosphate + UDP-alpha-D-galactose (R00955, EC 2.7.7.12). Catalysed by UDPglucose--hexose-1-phosphate uridylyltransferase: galT1 (BACAU_1165), galT (BACAU_3567).
4. UDP-alpha-D-galactose <=> UDP-glucose. UDP-glucose <=> UDP-alpha-D-galactose (R00291, EC 5.1.3.2). Catalysed by UDP-glucose 4-epimerase: galE1 (BACAU_1166), galE (BACAU_3630).

Leucine biosynthesis, 2-oxoisovalerate => 2-oxoisocaproate (module M00432, complete in this genome)
1. 3-Methyl-2-oxobutanoic acid + Acetyl-CoA <=> alpha-Isopropylmalate. alpha-Isopropylmalate + CoA <=> Acetyl-CoA + 3-Methyl-2-oxobutanoic acid + H2O (R01213, EC 2.3.3.13). Catalysed by 2-isopropylmalate synthase: leuA (BACAU_2551).
2. alpha-Isopropylmalate => (2R,3S)-3-Isopropylmalate. alpha-Isopropylmalate <=> 2-Isopropylmaleate + H2O (R03968, EC 4.2.1.33). Catalysed by 3-isopropylmalate/(R)-2-methylmalate dehydratase large subunit: leuC (BACAU_2549); 3-isopropylmalate/(R)-2-methylmalate dehydratase small subunit: leuD (BACAU_2548). Then: (2R,3S)-3-Isopropylmalate <=> 2-Isopropylmaleate + H2O (R04001, EC 4.2.1.33). Catalysed by 3-isopropylmalate/(R)-2-methylmalate dehydratase large subunit: leuC; 3-isopropylmalate/(R)-2-methylmalate dehydratase small subunit: leuD.
3. (2R,3S)-3-Isopropylmalate <=> 4-Methyl-2-oxopentanoate. (2R,3S)-3-Isopropylmalate + NAD+ <=> (2S)-2-Isopropyl-3-oxosuccinate + NADH + H+ (R04426, EC 1.1.1.85). Catalysed by 3-isopropylmalate dehydrogenase: leuB (BACAU_2550). Then: 4-Methyl-2-oxopentanoate + CO2 <=> (2S)-2-Isopropyl-3-oxosuccinate (R01652). Non-enzymatic.

Fatty acid biosynthesis, initiation (module M00082, complete in this genome)
1. Acetyl-CoA <=> Malonyl-CoA. ATP + Acetyl-CoA + HCO3- <=> ADP + Orthophosphate + Malonyl-CoA (R00742, EC 6.4.1.2). Catalysed by acetyl-CoA carboxylase, biotin carboxylase subunit: yngH (BACAU_1794), accC (BACAU_2280); acetyl-CoA carboxylase carboxyl transferase subunit alpha: accA (BACAU_2642); acetyl-CoA carboxylase carboxyl transferase subunit beta: accD (BACAU_2643); acetyl-CoA carboxylase biotin carboxyl carrier protein: BACAU_1793, accB (BACAU_2281).
2. Malonyl-CoA <=> Malonyl-[acyl-carrier protein]. Malonyl-CoA + Acyl-carrier protein <=> CoA + Malonyl-[acyl-carrier protein] (R01626, EC 2.3.1.39). Catalysed by [acyl-carrier-protein] S-malonyltransferase: fabD (BACAU_1544), bmyD (BACAU_1776).
3. From the substrate of step 1: Acetyl-CoA <=> Acetyl-[acyl-carrier protein]. Reaction R01624. No gene is listed for this step.
4. Acetyl-[acyl-carrier protein] + Malonyl-[acyl-carrier protein] <=> Acetoacetyl-[acp]. Reaction R04355 (fabF1, fabF3), as in step 1 of module M00083.
* Alternative to steps 3-4: Acetyl-CoA + Malonyl-[acyl-carrier protein] <=> Acetoacetyl-[acp]. Acetyl-CoA + Malonyl-[acyl-carrier protein] <=> Acetoacetyl-[acp] + CoA + CO2 (R10707, EC 2.3.1.180). Catalysed by 3-oxoacyl-[acyl-carrier-protein] synthase III: fabHB (BACAU_1001), fabH (BACAU_1094).

dTDP-L-Rha biosynthesis, Glc-1P => dTDP-L-Rha (module M00793, complete in this genome)
1. D-Glucose 1-phosphate <=> dTDP-glucose. dTTP + D-Glucose 1-phosphate <=> Diphosphate + dTDP-glucose (R02328, EC 2.7.7.24). Catalysed by glucose-1-phosphate thymidylyltransferase: spsI (BACAU_3533).
2. dTDP-glucose <=> dTDP-4-oxo-6-deoxy-D-glucose. dTDP-glucose <=> dTDP-4-oxo-6-deoxy-D-glucose + H2O (R06513, EC 4.2.1.46). Catalysed by dTDP-glucose 4,6-dehydratase: spsJ (BACAU_3532).
3. dTDP-4-oxo-6-deoxy-D-glucose <=> dTDP-4-dehydro-beta-L-rhamnose (R06514, EC 5.1.3.13). Catalysed by dTDP-4-dehydrorhamnose 3,5-epimerase: spsL (BACAU_3530).
4. dTDP-4-dehydro-beta-L-rhamnose <=> dTDP-L-rhamnose. dTDP-L-rhamnose + NADP+ <=> dTDP-4-dehydro-beta-L-rhamnose + NADPH + H+ (R02777, EC 1.1.1.133). Catalysed by dTDP-4-dehydrorhamnose reductase: spsK (BACAU_3531).

Proline metabolism (module M00972, complete in this genome)
1. L-Ornithine <=> L-Glutamate 5-semialdehyde. L-Ornithine + 2-Oxoglutarate <=> L-Glutamate 5-semialdehyde + L-Glutamate (R00667, EC 2.6.1.13). Catalysed by ornithine--oxo-acid transaminase: rocD (BACAU_3734).
2. L-Glutamate 5-semialdehyde <=> (S)-1-Pyrroline-5-carboxylate. L-Glutamate 5-semialdehyde <=> (S)-1-Pyrroline-5-carboxylate + H2O (R03314). Non-enzymatic.
3. (S)-1-Pyrroline-5-carboxylate <=> L-Proline. L-Proline + NAD+ <=> (S)-1-Pyrroline-5-carboxylate + NADH + H+ (R01248, EC 1.5.1.2). Catalysed by pyrroline-5-carboxylate reductase: proH (BACAU_1869), proI (BACAU_2204). Alternatively: L-Proline + NADP+ <=> (S)-1-Pyrroline-5-carboxylate + NADPH + H+ (R01251, EC 1.5.1.2). Catalysed by pyrroline-5-carboxylate reductase: proH, proI.
4. L-Proline <=> (S)-1-Pyrroline-5-carboxylate. L-Proline + Quinone <=> (S)-1-Pyrroline-5-carboxylate + Hydroquinone (R01253, EC 1.5.5.2). Catalysed by proline dehydrogenase: ycgM (BACAU_0287), fadM (BACAU_3020).

Thiamine salvage pathway, HMP/HET => TMP (module M00899, complete in this genome)
1. 5-(2-Hydroxyethyl)-4-methylthiazole <=> 4-Methyl-5-(2-phosphooxyethyl)thiazole. ATP + 5-(2-Hydroxyethyl)-4-methylthiazole <=> ADP + 4-Methyl-5-(2-phosphooxyethyl)thiazole (R04448, EC 2.7.1.50). Catalysed by hydroxyethylthiazole kinase: thiM (BACAU_3578).
2. New starting compound: 4-Amino-5-hydroxymethyl-2-methylpyrimidine <=> 4-Amino-2-methyl-5-(phosphooxymethyl)pyrimidine. ATP + 4-Amino-5-hydroxymethyl-2-methylpyrimidine <=> ADP + 4-Amino-2-methyl-5-(phosphooxymethyl)pyrimidine (R03471, EC 2.7.1.49). Catalysed by hydroxymethylpyrimidine/phosphomethylpyrimidine kinase: yjbV.
3. 4-Amino-2-methyl-5-(phosphooxymethyl)pyrimidine <=> 4-Amino-5-hydroxymethyl-2-methylpyrimidine diphosphate. Reaction R04509 (yjbV), as in step 7 of module M00895.
4. 4-Amino-5-hydroxymethyl-2-methylpyrimidine diphosphate + 4-Methyl-5-(2-phosphooxyethyl)thiazole <=> Thiamin monophosphate. 4-Amino-5-hydroxymethyl-2-methylpyrimidine diphosphate + 4-Methyl-5-(2-phosphooxyethyl)thiazole <=> Diphosphate + Thiamin monophosphate (R03223, EC 2.5.1.3). Catalysed by thiamine-phosphate pyrophosphorylase: thiE.
